One subsystem of KBase model GCF_001655245.1, a genome-scale metabolic model of Mycolicibacterium vaccae 95051: 5 reactions and 4 genes.
The model file names no subsystems; reactions are grouped by the subsystem or pathway that their identifiers have in BiGG, VMH, KEGG or MetaCyc, so a group may be only a fragment of its pathway.

1. Lactose galactohydrolase, EC 3.2.1.108, 3.2.1.23
   H2O + LACT <-> D-Glucose + Galactose  (cytosol)
   Genes: MYVA_RS23570
   KEGG R06114

2. Amylomaltase (maltohexaose), EC 2.4.1.25
   Maltose + Maltohexaose <-> D-Glucose + Maltoheptaose  (cytosol)
   Genes: MYVA_RS14165 and MYVA_RS28170

3. Glycolate oxidase
   Glycolate + Ubiquinone-8 <-> Glyoxalate + Ubiquinol-8  (cytosol)
   Genes: MYVA_RS23050

4. Glycolate oxidase
   Glycolate + Menaquinone 8 -> Glyoxalate + Menaquinol 8  (cytosol)
   Genes: MYVA_RS23050

5. Glycolate oxidase
   Glycolate + 2-Demethylmenaquinone 8 -> Glyoxalate + 2-Demethylmenaquinol 8  (cytosol)
   Genes: MYVA_RS23050

Genes: MYVA_RS23570, MYVA_RS23050, MYVA_RS14165, MYVA_RS28170

Subsystem: Alternate Carbon Metabolism